One subsystem of Lactobacillus johnsonii strain 117x (Tjmoutinho/Lactobacillus), a genome-scale metabolic model of Lactobacillus johnsonii: 7 reactions and 1 gene.
The model file names no subsystems; reactions are grouped by the subsystem or pathway that their identifiers have in BiGG, VMH, KEGG or MetaCyc, so a group may be only a fragment of its pathway.

- 2-Oxoglutarate + L-Tyrosine ⇌ L-Glutamate + p-hydroxyphenylpyruvate in the cytosol. L-Tyrosine:2-oxoglutarate aminotransferase (EC 2.6.1.1, 2.6.1.5, 2.6.1.57), encoded by 33959_._332_._peg_._1133.
- S-Adenosyl-L-methionine + 2-Octaprenyl-6-hydroxyphenol → S-Adenosyl-homocysteine + H+ + 2-Octaprenyl-6-methoxyphenol in the cytosol. S-adenosyl-L-methionine:3-(all-trans-octaprenyl)benzene-1,2-diol 2-O-methyltransferase (EC 2.1.1.222), no gene assigned.
- 4-Hydroxybenzoate + Farnesylfarnesylgeraniol → PPi + H+ + 3-Octaprenyl-4-hydroxybenzoate in the cytosol. all-trans-octaprenyl-diphosphate:4-hydroxybenzoate 3-octaprenyltransferase (EC 2.5.1.-, 2.5.1.39), no gene assigned.
- H+ + 3-Octaprenyl-4-hydroxybenzoate → CO2 + 2-Octaprenylphenol in the cytosol. 3-octaprenyl-4-hydroxybenzoate carboxy-lyase (EC 4.1.1.-), no gene assigned.
- S-Adenosyl-L-methionine + 2-Octaprenyl-6-methoxy-1,4-benzoquinone → S-Adenosyl-homocysteine + H+ + 2-Octaprenyl-3-methyl-6-methoxy-1,4-benzoquinone in the cytosol. rxn03397_c (EC 2.1.1.201), no gene assigned.
- NADPH + O2 + H+ + 2-Octaprenyl-3-methyl-6-methoxy-1,4-benzoquinone → H2O + NADP + 2-Octaprenyl-3-methyl-5-hydroxy-6-methoxy-1,4-benzoquinone in the cytosol. 2-Octaprenyl-3-methyl-6-methoxy-1,4-benzoquinone ,NADPH2:oxygen oxidoreductase (EC 1.14.13.-), no gene assigned.
- S-Adenosyl-L-methionine + 2-Octaprenyl-3-methyl-5-hydroxy-6-methoxy-1,4-benzoquinone → S-Adenosyl-homocysteine + H+ + Ubiquinone-8 in the cytosol. 3-demethylubiquinone-9 3-o-methyltransferase (EC 2.1.1.64), no gene assigned.

Subsystem: Ubiquinone and other terpenoid-quinone biosynthesis